Cardiolipin Biosynthesis CL(15:0/18:2(9Z,11Z)/i-22:0/i-22:0) (SMP0222022)

Organism: Homo sapiens
Category: Metabolite Pathway / Metabolic

Summary:
Cardiolipin (CL) is an important component of the inner mitochondrial membrane where it constitutes about 20% of the total lipid composition. It is essential for the optimal function of numerous enzymes that are involved in mitochondrial energy metabolism (Wikipedia). Cardiolipin biosynthesis occurs mainly in the mitochondria, but there also exists an alternative synthesis route for CDP-diacylglycerol that takes place in the endoplasmic reticulum. This second route may supplement this pathway. All membrane-localized enzymes are coloured dark green in the image. First, dihydroxyacetone phosphate (or glycerone phosphate) from glycolysis is used by the cytosolic enzyme glycerol-3-phosphate dehydrogenase [NAD(+)] to synthesize sn-glycerol 3-phosphate. Second, the mitochondrial outer membrane enzyme glycerol-3-phosphate acyltransferase esterifies an acyl-group to the sn-1 position of sn-glycerol 3-phosphate to form 1-acyl-sn-glycerol 3-phosphate (lysophosphatidic acid or LPA). Third, the enzyme 1-acyl-sn-glycerol-3-phosphate acyltransferase converts LPA into phosphatidic acid (PA or 1,2-diacyl-sn-glycerol 3-phosphate) by esterifying an acyl-group to the sn-2 position of the glycerol backbone. PA is then transferred to the inner mitochondrial membrane to continue cardiolipin synthesis. Fourth, magnesium-dependent phosphatidate cytidylyltransferase catalyzes the conversion of PA into CDP-diacylglycerol. Fifth, CDP-diacylglycerol--glycerol-3-phosphate 3-phosphatidyltransferase synthesizes phosphatidylglycerophosphate (PGP). Sixth, phosphatidylglycerophosphatase and protein-tyrosine phosphatase dephosphorylates PGP to form phosphatidylglycerol (PG). Last, cardiolipin synthase catalyzes the synthesis of cardiolipin by transferring a phosphatidyl group from a second CDP-diacylglycerol to PG. It requires a divalent metal cation cofactor.

Reactions among these elements:
1. Dihydroxyacetone phosphate + NADH => Glycerol 3-phosphate + NAD; catalyst: Glycerol-3-phosphate dehydrogenase [NAD(+)], cytoplasmic (GPD1)
2. CDP-DG(15:0/15:0) + Glycerol 3-phosphate => PGP(15:0/15:0) + Cytidine monophosphate; catalyst: CDP-diacylglycerol--glycerol-3-phosphate 3-phosphatidyltransferase, mitochondrial

Proteins:
Glycerol-3-phosphate dehydrogenase [NAD(+)], cytoplasmic (GPD1, P21695); 1-Acyl-sn-glycerol-3-phosphate acyltransferase epsilon (AGPAT5, Q9NUQ2); Phosphatidate cytidylyltransferase 2 (CDS2, O95674); CDP-diacylglycerol--glycerol-3-phosphate 3-phosphatidyltransferase, mitochondrial (PGS1, Q32NB8); Phosphatidylglycerophosphatase and protein-tyrosine phosphatase 1 (PTPMT1, Q8WUK0); Cardiolipin synthase (CRLS1, Q9UJA2); Glycerol-3-phosphate acyltransferase

Genes in the diagram:
GPAM

Metabolites:
CDP-DG(15:0/15:0); Coenzyme A; Cytidine monophosphate; Cytidine triphosphate; Dihydroxyacetone phosphate; Glycerol 3-phosphate; Hydrogen Ion; LysoPA(15:0/0:0); NAD; NADH; Oleoyl-CoA; PA(15:0/15:0); PG(16:0/16:0); PGP(15:0/15:0); Phosphate; Pyrophosphate; Tetradecanoyl-CoA ; Water

References:
PMID 16678169, PMID 21173190, PMID 22409430, PMID 16460752, PMID 24549054, PMID 7772607, PMID 14702039, PMID 17974005